A KEGG organism pathway
Organism: Streptomyces fodineus (Prokaryotes > Bacteria > Actinomycetota > Streptomyces) (part 1 of 2)
Genes are placed on KEGG's reference pathway by orthology. The organism may not use every step.

## Reaction sequence 1
1. L-Glutamate => L-Glutamyl-tRNA(Glu). tRNA(Glu) + L-Glutamate + ATP <=> L-Glutamyl-tRNA(Glu) + Diphosphate + AMP (R05578, EC 6.1.1.17). Catalysed by glutamyl-tRNA synthetase: BFF78_13330, BFF78_36200.
2. L-Glutamyl-tRNA(Glu) => (S)-4-Amino-5-oxopentanoate. L-Glutamyl-tRNA(Glu) + NADPH + H+ <=> (S)-4-Amino-5-oxopentanoate + tRNA(Glu) + NADP+ (R04109, EC 1.2.1.70). Catalysed by glutamyl-tRNA reductase: BFF78_18750.
3. (S)-4-Amino-5-oxopentanoate => 5-Aminolevulinate. 5-Aminolevulinate <=> (S)-4-Amino-5-oxopentanoate (R02272, EC 5.4.3.8). Catalysed by glutamate-1-semialdehyde 2,1-aminomutase: BFF78_18470, BFF78_39690.
4. 5-Aminolevulinate => Porphobilinogen. 2 5-Aminolevulinate <=> Porphobilinogen + 2 H2O (R00036, EC 4.2.1.24). Catalysed by porphobilinogen synthase: BFF78_18700.
5. Porphobilinogen => Hydroxymethylbilane. 4 Porphobilinogen + H2O <=> Hydroxymethylbilane + 4 Ammonia (R00084, EC 2.5.1.61). Catalysed by hydroxymethylbilane synthase: BFF78_18745, BFF78_39520.
6. Hydroxymethylbilane => Uroporphyrinogen III. Hydroxymethylbilane <=> Uroporphyrinogen III + H2O (R03165, EC 4.2.1.75). Catalysed by uroporphyrinogen III methyltransferase / synthase: BFF78_18740.
7. Uroporphyrinogen III => Coproporphyrinogen III. Uroporphyrinogen III <=> Coproporphyrinogen III + 4 CO2 (R03197, EC 4.1.1.37). Catalysed by uroporphyrinogen decarboxylase: BFF78_10980.
8. Coproporphyrinogen III => Protoporphyrinogen IX. Coproporphyrinogen III + 2 S-Adenosyl-L-methionine <=> Protoporphyrinogen IX + 2 CO2 + 2 L-Methionine + 2 5'-Deoxyadenosine (R06895, EC 1.3.98.3). Catalysed by oxygen-independent coproporphyrinogen III oxidase: BFF78_19385.
9. Protoporphyrinogen IX => Protoporphyrin. Protoporphyrinogen IX + 3 Oxygen <=> Protoporphyrin + 3 Hydrogen peroxide (R03222, EC 1.3.3.4). Catalysed by protoporphyrinogen/coproporphyrinogen III oxidase: BFF78_10955.
10. Protoporphyrin => Heme. Protoporphyrin + Fe2+ <=> Heme + 2 H+ (R00310, EC 4.98.1.1). Catalysed by protoporphyrin/coproporphyrin ferrochelatase: BFF78_11880.

## Reaction sequence 2
1. Cob(II)yrinate a,c diamide => Adenosyl cobyrinate a,c diamide. 2 ATP + 2 Cob(II)yrinate a,c diamide + [Reduced NADPH---hemoprotein reductase] <=> 2 Triphosphate + 2 Adenosyl cobyrinate a,c diamide + [Oxidized NADPH---hemoprotein reductase] (R12184, EC 2.5.1.17). Catalysed by cob(I)alamin adenosyltransferase: BFF78_14215; cob(I)alamin adenosyltransferase: BFF78_32070.
2. Adenosyl cobyrinate a,c diamide => Adenosyl cobyrinate hexaamide. Adenosyl cobyrinate a,c diamide + 4 L-Glutamine + 4 ATP + 4 H2O <=> Adenosyl cobyrinate hexaamide + 4 L-Glutamate + 4 Orthophosphate + 4 ADP (R05225, EC 6.3.5.10). Catalysed by adenosylcobyric acid synthase: BFF78_32085.
3. Adenosyl cobyrinate hexaamide => Adenosyl cobinamide. ATP + Adenosyl cobyrinate hexaamide + (R)-1-Aminopropan-2-ol <=> ADP + Orthophosphate + Adenosyl cobinamide (R07302, EC 6.3.1.10). Catalysed by adenosylcobinamide-phosphate synthase: BFF78_32090.
4. Adenosyl cobinamide => Adenosyl cobinamide phosphate. Adenosyl cobinamide + ATP <=> Adenosyl cobinamide phosphate + ADP (R05221, EC 2.7.1.156). Catalysed by adenosylcobinamide kinase / adenosylcobinamide-phosphate guanylyltransferase: BFF78_30330. Alternatively: Adenosyl cobinamide + GTP <=> Adenosyl cobinamide phosphate + GDP (R06558, EC 2.7.1.156). Catalysed by adenosylcobinamide kinase / adenosylcobinamide-phosphate guanylyltransferase: BFF78_30330.
* Alternative to steps 3-4: Adenosyl cobyrinate hexaamide => Adenosyl cobinamide phosphate. Adenosyl cobyrinate hexaamide + D-1-Aminopropan-2-ol O-phosphate + ATP <=> Adenosyl cobinamide phosphate + ADP + Orthophosphate (R06529, EC 6.3.1.10). Catalysed by adenosylcobinamide-phosphate synthase: BFF78_32090.
5. Adenosyl cobinamide phosphate => Adenosine-GDP-cobinamide. Adenosyl cobinamide phosphate + GTP <=> Adenosine-GDP-cobinamide + Diphosphate (R05222, EC 2.7.7.62). Catalysed by adenosylcobinamide kinase / adenosylcobinamide-phosphate guanylyltransferase: BFF78_30330.
6. New starting compound: Dimethylbenzimidazole => N1-(5-Phospho-alpha-D-ribosyl)-5,6-dimethylbenzimidazole. Nicotinate D-ribonucleotide + Dimethylbenzimidazole <=> Nicotinate + N1-(5-Phospho-alpha-D-ribosyl)-5,6-dimethylbenzimidazole + H+ (R04148, EC 2.4.2.21). Catalysed by nicotinate-nucleotide--dimethylbenzimidazole phosphoribosyltransferase: BFF78_30320, BFF78_33795.
7. N1-(5-Phospho-alpha-D-ribosyl)-5,6-dimethylbenzimidazole => alpha-Ribazole. N1-(5-Phospho-alpha-D-ribosyl)-5,6-dimethylbenzimidazole + H2O <=> alpha-Ribazole + Orthophosphate (R04594, EC 3.1.3.73). Catalysed by ribonuclease H / adenosylcobalamin/alpha-ribazole phosphatase: BFF78_29620.
8. Adenosine-GDP-cobinamide + alpha-Ribazole => Cobamide coenzyme. Cobamide coenzyme + GMP <=> Adenosine-GDP-cobinamide + alpha-Ribazole (R05223, EC 2.7.8.26). Catalysed by adenosylcobinamide-GDP ribazoletransferase: BFF78_30300.

## Reaction sequence 3
1. L-Glutamyl-tRNA(Glu) => (S)-4-Amino-5-oxopentanoate. Reaction R04109 (BFF78_18750), as in step 2 of reaction sequence 1.
2. (S)-4-Amino-5-oxopentanoate => 5-Aminolevulinate. Reaction R02272 (BFF78_18470, BFF78_39690), as in step 3 of reaction sequence 1.
3. 5-Aminolevulinate => Porphobilinogen. Reaction R00036 (BFF78_18700), as in step 4 of reaction sequence 1.
4. Porphobilinogen => Hydroxymethylbilane. Reaction R00084 (BFF78_18745, BFF78_39520), as in step 5 of reaction sequence 1.
5. Hydroxymethylbilane => Uroporphyrinogen III. Reaction R03165 (BFF78_18740), as in step 6 of reaction sequence 1.
6. Uroporphyrinogen III => Coproporphyrinogen III. Reaction R03197 (BFF78_10980), as in step 7 of reaction sequence 1.
7. Coproporphyrinogen III => Coproporphyrin III. Coproporphyrinogen III + 3 Oxygen <=> Coproporphyrin III + 3 Hydrogen peroxide (R04178, EC 1.3.3.15). Catalysed by protoporphyrinogen/coproporphyrinogen III oxidase: BFF78_10955.
8. Coproporphyrin III => Fe-coproporphyrin III. Fe-coproporphyrin III + 2 H+ <=> Coproporphyrin III + Fe2+ (R11329, EC 4.99.1.9). Catalysed by protoporphyrin/coproporphyrin ferrochelatase: BFF78_11880.
9. Fe-coproporphyrin III => Heme. Fe-coproporphyrin III + 2 Hydrogen peroxide <=> Heme + 2 CO2 + 4 H2O (R11522, EC 1.3.98.5). Catalysed by hydrogen peroxide-dependent heme synthase: BFF78_10950.

## Reaction sequence 4
1. L-Glutamyl-tRNA(Glu) => (S)-4-Amino-5-oxopentanoate. Reaction R04109 (BFF78_18750), as in step 2 of reaction sequence 1.
2. (S)-4-Amino-5-oxopentanoate => 5-Aminolevulinate. Reaction R02272 (BFF78_18470, BFF78_39690), as in step 3 of reaction sequence 1.
3. 5-Aminolevulinate => Porphobilinogen. Reaction R00036 (BFF78_18700), as in step 4 of reaction sequence 1.
4. Porphobilinogen => Hydroxymethylbilane. Reaction R00084 (BFF78_18745, BFF78_39520), as in step 5 of reaction sequence 1.
5. Hydroxymethylbilane => Uroporphyrinogen III. Reaction R03165 (BFF78_18740), as in step 6 of reaction sequence 1.
6. Uroporphyrinogen III => Precorrin 2. 2 S-Adenosyl-L-methionine + Uroporphyrinogen III <=> 2 S-Adenosyl-L-homocysteine + Precorrin 2 (R03194, EC 2.1.1.107). Catalysed by uroporphyrin-III C-methyltransferase / precorrin-2 dehydrogenase / sirohydrochlorin ferrochelatase: BFF78_33800; uroporphyrinogen III methyltransferase / synthase: BFF78_18740.
7. Precorrin 2 => Sirohydrochlorin. Precorrin 2 + NAD+ <=> Sirohydrochlorin + NADH + H+ (R03947, EC 1.3.1.76). Catalysed by uroporphyrin-III C-methyltransferase / precorrin-2 dehydrogenase / sirohydrochlorin ferrochelatase: BFF78_33800.
8. Sirohydrochlorin => Siroheme. Siroheme + 2 H+ <=> Fe2+ + Sirohydrochlorin (R02864, EC 4.99.1.4). Catalysed by uroporphyrin-III C-methyltransferase / precorrin-2 dehydrogenase / sirohydrochlorin ferrochelatase: BFF78_33800.

## Reaction sequence 5
1. Chorismate => 3-[(1-Carboxyvinyl)oxy]benzoate. Chorismate <=> 3-[(1-Carboxyvinyl)oxy]benzoate + H2O (R10666, EC 4.2.1.151). Catalysed by chorismate dehydratase: BFF78_18275.
2. 3-[(1-Carboxyvinyl)oxy]benzoate => 6-Amino-6-deoxyfutalosine. S-Adenosyl-L-methionine + 3-[(1-Carboxyvinyl)oxy]benzoate + H2O <=> 6-Amino-6-deoxyfutalosine + L-Methionine + HCO3- (R10667, EC 2.5.1.120). Catalysed by aminodeoxyfutalosine synthase: BFF78_18360.
3. 6-Amino-6-deoxyfutalosine => Futalosine. 6-Amino-6-deoxyfutalosine + H2O <=> Futalosine + Ammonia (R10695, EC 3.5.4.40). Catalysed by aminodeoxyfutalosine deaminase: BFF78_12795.
4. Futalosine => Dehypoxanthine futalosine. Futalosine + H2O <=> Dehypoxanthine futalosine + Hypoxanthine (R08587, EC 3.2.2.26). Catalysed by futalosine hydrolase: BFF78_23560.
5. Dehypoxanthine futalosine => Cyclic dehypoxanthine futalosine. Dehypoxanthine futalosine + S-Adenosyl-L-methionine <=> Cyclic dehypoxanthine futalosine + 5'-Deoxyadenosine + L-Methionine (R08588, EC 1.21.98.1). Catalysed by cyclic dehypoxanthinyl futalosine synthase: BFF78_18115.
6. Cyclic dehypoxanthine futalosine => 1,4-Dihydroxy-6-naphthoate. Cyclic dehypoxanthine futalosine <=> 1,4-Dihydroxy-6-naphthoate + Glycerone (R08589, EC 4.1.99.29). Catalysed by 5,8-dihydroxy-2-naphthoate synthase: BFF78_23555.

## Reaction sequence 6
1. UMP <=> UDP. ATP + UMP <=> ADP + UDP (R00158, EC 2.7.4.22). Catalysed by uridylate kinase: BFF78_12945.
2. UDP <=> UTP. ATP + UDP <=> ADP + UTP (R00156, EC 2.7.4.6). Catalysed by nucleoside-diphosphate kinase: BFF78_27835.
3. UTP => CTP. ATP + UTP + Ammonia <=> ADP + Orthophosphate + CTP (R00571, EC 6.3.4.2). Catalysed by CTP synthase: BFF78_32550. Alternatively: ATP + UTP + L-Glutamine + H2O <=> ADP + Orthophosphate + CTP + L-Glutamate (R00573, EC 6.3.4.2). Catalysed by CTP synthase: BFF78_32550.
4. CTP <=> CDP. ATP + CDP <=> ADP + CTP (R00570, EC 2.7.4.6). Catalysed by nucleoside-diphosphate kinase: BFF78_27835.

## Reaction sequence 7
1. L-Aspartate => Iminoaspartate. L-Aspartate + Oxygen <=> Iminoaspartate + Hydrogen peroxide (R00481, EC 1.4.3.16). Catalysed by L-aspartate oxidase: BFF78_19030.
2. Iminoaspartate => Quinolinate. Quinolinate + 2 H2O + Orthophosphate <=> Iminoaspartate + Glycerone phosphate (R04292, EC 2.5.1.72). Catalysed by quinolinate synthase: BFF78_30375.
3. Quinolinate => Nicotinate D-ribonucleotide. Nicotinate D-ribonucleotide + Diphosphate + CO2 <=> Quinolinate + 5-Phospho-alpha-D-ribose 1-diphosphate (R03348, EC 2.4.2.19). Catalysed by nicotinate-nucleotide pyrophosphorylase (carboxylating): BFF78_19025.
4. Nicotinate D-ribonucleotide => Deamino-NAD+. ATP + Nicotinate D-ribonucleotide <=> Diphosphate + Deamino-NAD+ (R03005, EC 2.7.7.18). Catalysed by nicotinate-nucleotide adenylyltransferase: BFF78_28075.
5. Deamino-NAD+ => NAD+. ATP + Deamino-NAD+ + L-Glutamine + H2O <=> AMP + Diphosphate + NAD+ + L-Glutamate (R00257, EC 6.3.5.1). Catalysed by NAD+ synthase (glutamine-hydrolysing): BFF78_19870.

## Reaction sequence 8
1. L-Valine <=> 3-Methyl-2-oxobutanoic acid. L-Valine + 2-Oxoglutarate <=> 3-Methyl-2-oxobutanoic acid + L-Glutamate (R01214, EC 2.6.1.42). Catalysed by branched-chain amino acid aminotransferase: BFF78_13475, BFF78_33855.
2. 3-Methyl-2-oxobutanoic acid => 2-Dehydropantoate. 5,10-Methylenetetrahydrofolate + 3-Methyl-2-oxobutanoic acid + H2O <=> Tetrahydrofolate + 2-Dehydropantoate (R01226, EC 2.1.2.11). Catalysed by 3-methyl-2-oxobutanoate hydroxymethyltransferase: BFF78_29915.
3. 2-Dehydropantoate => (R)-Pantoate. (R)-Pantoate + NADP+ <=> 2-Dehydropantoate + NADPH + H+ (R02472, EC 1.1.1.169). Catalysed by 2-dehydropantoate 2-reductase: BFF78_10595, BFF78_29260, BFF78_38595.
4. New starting compound: L-Aspartate => beta-Alanine. L-Aspartate <=> beta-Alanine + CO2 (R00489, EC 4.1.1.11). Catalysed by aspartate 1-decarboxylase: BFF78_05100.
5. (R)-Pantoate + beta-Alanine => Pantothenate. ATP + (R)-Pantoate + beta-Alanine <=> AMP + Diphosphate + Pantothenate (R02473, EC 6.3.2.1). Catalysed by pantoate--beta-alanine ligase: BFF78_19035.

## Reaction sequence 9
1. Pantothenate => D-4'-Phosphopantothenate. ATP + Pantothenate <=> ADP + D-4'-Phosphopantothenate (R03018, EC 2.7.1.33). Catalysed by type I pantothenate kinase: BFF78_17325; type III pantothenate kinase: BFF78_19020.
2. D-4'-Phosphopantothenate => (R)-4'-Phosphopantothenoyl-L-cysteine. CTP + D-4'-Phosphopantothenate + L-Cysteine <=> CMP + Diphosphate + (R)-4'-Phosphopantothenoyl-L-cysteine (R04231, EC 6.3.2.5). Catalysed by phosphopantothenoylcysteine decarboxylase / phosphopantothenate---cysteine ligase: BFF78_34210.
3. (R)-4'-Phosphopantothenoyl-L-cysteine => Pantetheine 4'-phosphate. (R)-4'-Phosphopantothenoyl-L-cysteine <=> Pantetheine 4'-phosphate + CO2 (R03269, EC 4.1.1.36). Catalysed by phosphopantothenoylcysteine decarboxylase / phosphopantothenate---cysteine ligase: BFF78_34210.
4. Pantetheine 4'-phosphate => Dephospho-CoA. ATP + Pantetheine 4'-phosphate <=> Diphosphate + Dephospho-CoA (R03035, EC 2.7.7.3). Catalysed by pantetheine-phosphate adenylyltransferase: BFF78_13175.
5. Dephospho-CoA => CoA. ATP + Dephospho-CoA <=> ADP + CoA (R00130, EC 2.7.1.24). Catalysed by dephospho-CoA kinase: BFF78_31220.

## Reaction sequence 10
1. Pimeloyl-[acyl-carrier protein] => 8-Amino-7-oxononanoate. Pimeloyl-[acyl-carrier protein] + L-Alanine <=> 8-Amino-7-oxononanoate + Acyl-carrier protein + CO2 (R10124, EC 2.3.1.47). Catalysed by 8-amino-7-oxononanoate synthase: BFF78_35440.
2. New starting compound: Pimeloyl-CoA => 8-Amino-7-oxononanoate. Pimeloyl-CoA + L-Alanine <=> 8-Amino-7-oxononanoate + CoA + CO2 (R03210, EC 2.3.1.47). Catalysed by 8-amino-7-oxononanoate synthase: BFF78_35440.
3. 8-Amino-7-oxononanoate => 7,8-Diaminononanoate. S-Adenosyl-L-methionine + 8-Amino-7-oxononanoate <=> S-Adenosyl-4-methylthio-2-oxobutanoate + 7,8-Diaminononanoate (R03231, EC 2.6.1.62). Catalysed by adenosylmethionine---8-amino-7-oxononanoate aminotransferase: BFF78_35430.
4. 7,8-Diaminononanoate => Dethiobiotin. ATP + 7,8-Diaminononanoate + CO2 <=> ADP + Orthophosphate + Dethiobiotin (R03182, EC 6.3.3.3). Catalysed by dethiobiotin synthetase: BFF78_35425.
5. Dethiobiotin => Biotin. Dethiobiotin + Sulfur donor + 2 S-Adenosyl-L-methionine + 2 e- + 2 H+ <=> Biotin + 2 L-Methionine + 2 5'-Deoxyadenosine (R01078, EC 2.8.1.6). Catalysed by biotin synthase: BFF78_35435.

## Reaction sequence 11
1. IMP => N6-(1,2-Dicarboxyethyl)-AMP. GTP + IMP + L-Aspartate <=> GDP + Orthophosphate + N6-(1,2-Dicarboxyethyl)-AMP (R01135, EC 6.3.4.4). Catalysed by adenylosuccinate synthase: BFF78_19990.
2. N6-(1,2-Dicarboxyethyl)-AMP => AMP. N6-(1,2-Dicarboxyethyl)-AMP <=> Fumarate + AMP (R01083, EC 4.3.2.2). Catalysed by adenylosuccinate lyase: BFF78_35365.
3. AMP => ADP. ATP + AMP <=> 2 ADP (R00127, EC 2.7.4.3). Catalysed by adenylate kinase: BFF78_17395.
4. ADP => ATP. ATP + NDP <=> ADP + Nucleoside triphosphate (R00331, EC 2.7.4.6). Catalysed by nucleoside-diphosphate kinase: BFF78_27835.

## Reaction sequence 12
1. Octanoyl-[acp] => [Lipoyl-carrier protein E2]-N6-octanoyl-L-lysine. Octanoyl-[acp] + Lipoyl-carrier protein E2 <=> [Lipoyl-carrier protein E2]-N6-octanoyl-L-lysine + Acyl-carrier protein (R12427, EC 2.3.1.181). Catalysed by lipoyl(octanoyl) transferase: BFF78_30215.
2. [Lipoyl-carrier protein E2]-N6-octanoyl-L-lysine => Enzyme N6-(dihydrolipoyl)lysine. [Lipoyl-carrier protein E2]-N6-octanoyl-L-lysine + [Fe-S] cluster scaffold protein carrying a [4Fe-4S]2+ cluster + 2 S-Adenosyl-L-methionine + 2 Reduced [2Fe-2S] ferredoxin + 8 H+ <=> Enzyme N6-(dihydrolipoyl)lysine + [Fe-S] cluster scaffold protein + 2 Hydrogen sulfide + 4 Fe2+ + 2 L-Methionine + 2 5'-Deoxyadenosine + 2 Oxidized [2Fe-2S] ferredoxin (R12423, EC 2.8.1.8). Catalysed by lipoyl synthase: BFF78_30210.
3. From the substrate of step 1: Octanoyl-[acp] => [Glycine cleavage system H]-N6-octanoyl-L-lysine. Octanoyl-[acp] + Glycine cleavage system H <=> [Glycine cleavage system H]-N6-octanoyl-L-lysine + Acyl-carrier protein (R12428, EC 2.3.1.181). Catalysed by lipoyl(octanoyl) transferase: BFF78_30215.
4. [Glycine cleavage system H]-N6-octanoyl-L-lysine => Dihydrolipoylprotein. [Glycine cleavage system H]-N6-octanoyl-L-lysine + [Fe-S] cluster scaffold protein carrying a [4Fe-4S]2+ cluster + 2 S-Adenosyl-L-methionine + 2 Reduced [2Fe-2S] ferredoxin + 8 H+ <=> Dihydrolipoylprotein + [Fe-S] cluster scaffold protein + 2 Hydrogen sulfide + 4 Fe2+ + 2 L-Methionine + 2 5'-Deoxyadenosine + 2 Oxidized [2Fe-2S] ferredoxin (R12424, EC 2.8.1.8). Catalysed by lipoyl synthase: BFF78_30210.

## Reaction sequence 13 (genes listed for only part of it)
1. Uroporphyrinogen III => Precorrin 2. Reaction R03194 (BFF78_33800, BFF78_18740), as in step 6 of reaction sequence 4.
2. Precorrin 2 => Sirohydrochlorin. Reaction R03947 (BFF78_33800), as in step 7 of reaction sequence 4.
3. Sirohydrochlorin => Cobalt-sirohydrochlorin. Sirohydrochlorin + Cobalt ion <=> Cobalt-sirohydrochlorin + 2 H+ (R05807, EC 4.99.1.3). Catalysed by sirohydrochlorin cobaltochelatase: BFF78_32030.
4. Cobalt-sirohydrochlorin => Cobalt-factor III. Cobalt-sirohydrochlorin + S-Adenosyl-L-methionine <=> Cobalt-factor III + S-Adenosyl-L-homocysteine (R05808, EC 2.1.1.151). Catalysed by precorrin-2/cobalt-factor-2 C20-methyltransferase: BFF78_32060.
5. Cobalt-factor III => Cobalt-precorrin 4. S-Adenosyl-L-methionine + Cobalt-factor III + Reduced acceptor <=> S-Adenosyl-L-homocysteine + Cobalt-precorrin 4 + Acceptor (R11580, EC 2.1.1.272). Catalysed by cobalt-precorrin 5A hydrolase / cobalt-factor III methyltransferase / precorrin-3B C17-methyltransferase: BFF78_32040.
6. Cobalt-precorrin 4 => Cobalt-precorrin 5A. Cobalt-precorrin 4 + S-Adenosyl-L-methionine <=> Cobalt-precorrin 5A + S-Adenosyl-L-homocysteine (R05810, EC 2.1.1.271). Catalysed by precorrin-4/cobalt-precorrin-4 C11-methyltransferase: BFF78_32050.
7. Cobalt-precorrin 5A => Cobalt-precorrin 5B. Cobalt-precorrin 5A + H2O <=> Cobalt-precorrin 5B + Acetaldehyde (R07772, EC 3.7.1.12). Catalysed by cobalt-precorrin 5A hydrolase / cobalt-factor III methyltransferase / precorrin-3B C17-methyltransferase: BFF78_32040.
8. Cobalt-precorrin 5B => Cobalt-precorrin 6. Reaction R07773. No gene is listed for this step.
9. Cobalt-precorrin 6 => Cobalt-dihydro-precorrin 6. Cobalt-precorrin 6 + NADH + H+ <=> Cobalt-dihydro-precorrin 6 + NAD+ (R05812, EC 1.3.1.106). Catalysed by precorrin-6A/cobalt-precorrin-6A reductase: BFF78_06085.
10. Cobalt-dihydro-precorrin 6 => Cobalt-precorrin 7. Cobalt-dihydro-precorrin 6 + S-Adenosyl-L-methionine <=> Cobalt-precorrin 7 + S-Adenosyl-L-homocysteine + CO2 (R07774, EC 2.1.1.196). Catalysed by precorrin-6B C5,15-methyltransferase / cobalt-precorrin-6B C5,C15-methyltransferase: BFF78_32045, BFF78_33790.
11. Cobalt-precorrin 7 => Cobalt-precorrin 8. Cobalt-precorrin 7 + S-Adenosyl-L-methionine <=> Cobalt-precorrin 8 + S-Adenosyl-L-homocysteine (R07775, EC 2.1.1.289). Catalysed by precorrin-6B C5,15-methyltransferase / cobalt-precorrin-6B C5,C15-methyltransferase: BFF78_32045, BFF78_33790.
12. Cobalt-precorrin 8 <=> Cobyrinate (R05814, EC 5.4.99.60). Catalysed by precorrin-8X/cobalt-precorrin-8 methylmutase: BFF78_32035.
13. Cobyrinate => Cob(II)yrinate a,c diamide. Cobyrinate + 2 L-Glutamine + 2 ATP + 2 H2O <=> Cob(II)yrinate a,c diamide + 2 L-Glutamate + 2 ADP + 2 Orthophosphate (R05815, EC 6.3.5.11). Catalysed by cobyrinic acid a,c-diamide synthase: BFF78_32065.

## Reaction sequence 14 (genes listed for only part of it)
1. Uroporphyrinogen III => Precorrin 2. Reaction R03194 (BFF78_33800, BFF78_18740), as in step 6 of reaction sequence 4.
2. Precorrin 2 => Precorrin 3A. S-Adenosyl-L-methionine + Precorrin 2 <=> S-Adenosyl-L-homocysteine + Precorrin 3A + H+ (R03948, EC 2.1.1.130). Catalysed by precorrin-2/cobalt-factor-2 C20-methyltransferase: BFF78_32060.
3. Precorrin 3A => Precorrin 3B. Reaction R05217. No gene is listed for this step.
4. Precorrin 3B => Precorrin 4. S-Adenosyl-L-methionine + Precorrin 3B <=> S-Adenosyl-L-homocysteine + Precorrin 4 (R05180, EC 2.1.1.131). Catalysed by cobalt-precorrin 5A hydrolase / cobalt-factor III methyltransferase / precorrin-3B C17-methyltransferase: BFF78_32040.
5. Precorrin 4 => Precorrin 5. S-Adenosyl-L-methionine + Precorrin 4 <=> S-Adenosyl-L-homocysteine + Precorrin 5 (R05181, EC 2.1.1.133). Catalysed by precorrin-4/cobalt-precorrin-4 C11-methyltransferase: BFF78_32050.
6. Precorrin 5 => Precorrin 6X. Precorrin 6X + Acetate + S-Adenosyl-L-homocysteine <=> Precorrin 5 + S-Adenosyl-L-methionine + H2O (R05219, EC 2.1.1.152). Catalysed by precorrin-6A synthase: BFF78_06080.
7. Precorrin 6X => Precorrin 6Y. Precorrin 6Y + NADP+ <=> Precorrin 6X + NADPH + H+ (R05150, EC 1.3.1.54). Catalysed by precorrin-6A/cobalt-precorrin-6A reductase: BFF78_06085.
8. Precorrin 6Y => Precorrin 8X. 2 S-Adenosyl-L-methionine + Precorrin 6Y <=> 2 S-Adenosyl-L-homocysteine + Precorrin 8X + CO2 (R05149, EC 2.1.1.132). Catalysed by precorrin-6B C5,15-methyltransferase / cobalt-precorrin-6B C5,C15-methyltransferase: BFF78_32045, BFF78_33790.
9. Precorrin 8X <=> Hydrogenobyrinate (R05177, EC 5.4.99.61). Catalysed by precorrin-8X/cobalt-precorrin-8 methylmutase: BFF78_32035.
10. Hydrogenobyrinate => Hydrogenobyrinate a,c diamide. Hydrogenobyrinate + 2 L-Glutamine + 2 ATP + 2 H2O <=> Hydrogenobyrinate a,c diamide + 2 Orthophosphate + 2 L-Glutamate + 2 ADP (R05224, EC 6.3.5.9). Catalysed by cobyrinic acid a,c-diamide synthase: BFF78_32065.
11. Hydrogenobyrinate a,c diamide => Cob(II)yrinate a,c diamide. Hydrogenobyrinate a,c diamide + Cobalt ion + ATP + H2O <=> Cob(II)yrinate a,c diamide + Orthophosphate + ADP + H+ (R05227, EC 6.6.1.2). Catalysed by cobaltochelatase CobN: BFF78_32080.

## Reaction sequence 15 (genes listed for only part of it)
1. GTP => 2,5-Diamino-6-(5-phospho-D-ribosylamino)pyrimidin-4(3H)-one. GTP + 4 H2O <=> Formate + 2,5-Diamino-6-(5-phospho-D-ribosylamino)pyrimidin-4(3H)-one + 2 Orthophosphate (R00425, EC 3.5.4.25). Catalysed by GTP cyclohydrolase II: BFF78_07000, BFF78_22470; 3,4-dihydroxy 2-butanone 4-phosphate synthase / GTP cyclohydrolase II: BFF78_34405.
2. 2,5-Diamino-6-(5-phospho-D-ribosylamino)pyrimidin-4(3H)-one => 5-Amino-6-(5'-phosphoribosylamino)uracil. Reaction R03459. No gene is listed for this step.
3. 5-Amino-6-(5'-phosphoribosylamino)uracil => 5-Amino-6-(5'-phospho-D-ribitylamino)uracil. Reaction R03458. No gene is listed for this step.
4. 5-Amino-6-(5'-phospho-D-ribitylamino)uracil => 5-Amino-6-(1-D-ribitylamino)uracil. Reaction R07280. No gene is listed for this step.

Name of this pathway: Biosynthesis of cofactors - Streptomyces fodineus
KEGG pathway spun01240
Class: Pathway map
